SRR9274730.asm1 (Gibbons-Lab/2021_microbiome_course_data), a genome-scale metabolic model of an organism or community that the file does not name: subsystems with one or two reactions
The model file names no subsystems; reactions are grouped by the subsystem or pathway that their identifiers have in BiGG, VMH, KEGG or MetaCyc, so a group may be only a fragment of its pathway.

Alternate Carbon
- H+ + L-Lactaldehyde + NADPH ⇌ 1,3-Propanediol + NADP+ in the cytosol. 1,3-propanediol dehydrogenase, encoded by k141_117_13.

Pantothenate and CoA biosynthesis
- 2-Dehydropantoate ⇌ 3-Methyl-2-oxobutanoate + Formaldehyde in the cytosol. 2-dehydropantoate formaldehyde-lyase (3-methyl-2-oxobutanoate-forming) (EC 2.1.2.11, 4.1.2.12), encoded by k141_2_70.
- Beta-Alanine + ATP + (R)-Pantoate → AMP + H+ + (R)-Pantothenate + Diphosphate in the cytosol. Pantoate---beta-alanine ligase (EC 6.3.2.1), encoded by k141_19_16.

Ubiquinone and other terpenoid-quinone biosynthesis
- 2-Oxoglutarate + H+ + Isochorismate ⇌ 2-Succinyl-6-hydroxy-2,4-cyclohexadiene-1-carboxylate + CO2 + Pyruvate in the cytosol. 2 succinyl 6 hydroxy 2 4 cyclohexadiene 1 carboxylate synthase (EC 2.2.1.9, 2.5.1.64, 4.1.1.71, 4.1.3.-, 4.2.99.20), encoded by k141_34_35.
- All-trans-Heptaprenyl diphosphate + Isopentenyl diphosphate → All-trans-Octaprenyl diphosphate + Diphosphate in the cytosol. R05611, no gene assigned.

Benzoate degradation
- CoA + 3-Oxoadipyl-CoA → Acetyl-CoA + Succinyl-CoA in the cytosol. 3-oxoadipyl-CoA thiolase (EC 2.3.1.16, 2.3.1.174), no gene assigned.
- 4-Carboxymuconolactone + H+ → 5-Oxo-4,5-dihydrofuran-2-acetate + CO2 in the cytosol. 4 carboxymuconolactone decarboxylase (EC 4.1.1.44), encoded by k141_105_24.

Urea cycle and metabolism of amino groups
- 4-Aminobutanal + H2O + NADP+ ⇌ 4-Aminobutanoate + 2 H+ + NADPH in the cytosol. 4-Aminobutyraldehyde:NAD+ oxidoreductase (EC 1.2.1.3), encoded by k141_129_38.

Aromatic Acid Breakdown
- 4-Hydroxyphenylacetaldehyde + H2O + NAD+ ⇌ 4-Hydroxyphenylacetate + 2 H+ + NADH in the cytosol. Aldehyde dehydrogenase  4 hydroxyphenylacetaldehyde  NAD (EC 1.2.1.53), encoded by k141_4_30.
- 5-Carboxy-2-oxohept-3-enedioate + H+ → 2-Hydroxyhepta-2-4-dienedioate + CO2 in the cytosol. OPET decarboxylase, encoded by k141_109_55.

Cofactor and Prosthetic Group Biosynthesis, Thiamine Metabolism
- 4-Hydroxy-benzyl alcohol + NAD+ ⇌ 4-Hydroxybenzaldehyde + H+ + NADH in the cytosol. 4 hydroxy benzyl alcohol dehydrogenase, no gene assigned.

PHB byosynthesis
- Acetoacetyl-CoA + H+ + NADPH ⇌ (R)-3-Hydroxybutyryl-CoA + NADP+ in the cytosol. Acetoacetyl CoA reductase (EC 1.1.1.36), encoded by k141_77_34.

Pentose and glucuronate interconversions
- Alpha-L-Arabinan (3 subunits) + 2 H2O → 3 L-Arabinose in the extracellular space. Alpha-N-arabinofuranosidase, encoded by k141_56_104.

Alternate Carbon, Butanediol Metabolism
- R Acetoin + CoA + NAD+ → Acetaldehyde + Acetyl-CoA + H+ + NADH in the cytosol. Acetoin dehydrogenase, encoded by k141_151_12.

Vitamins & Cofactor Biosynthesis
- Adenosyl cobinamide + H2O ⇌ Adenosyl-cobyric acid + 1-Aminopropan-2-ol in the cytosol. MNXR85327 (EC 3.5.1.90), no gene assigned.

aminophosphonate metabolism
- 2-Aminoethylphosphonate + Pyruvate → Phosphonoacetaldehyde + L-Alanine + H+ in the cytosol. 2 aminoethylphosphonate pyruvate transaminase (EC 2.6.1.37), encoded by k141_25_37.
- Phosphonoacetaldehyde + H2O → Acetaldehyde + Phosphate in the cytosol. Phosphonoacetaldehyde hydrolase (EC 3.11.1.1), encoded by k141_25_37 or k141_25_38.

Phosphonate and phosphinate metabolism
- 2-Aminoethylphosphonate + Pyruvate ⇌ L-Alanine + Phosphonoacetaldehyde + H+ in the cytosol. 2 aminoethylphosphonate pyruvate transaminase, encoded by k141_25_37.
- H2O + Phosphonoacetaldehyde → Acetaldehyde + Phosphate in the cytosol. Phosphonoacetaldehyde hydrolase, encoded by k141_25_38.

Coenzymes and prosthetic groups
- 5-amino-1-(5-phospho-D-ribosyl)imidazole + H2O → 4-Amino-5-hydroxymethyl-2-methylpyrimidine + Glycolaldehyde + 0.5 O2 + Phosphate in the cytosol. 4 amino 5 hydroxymethyl 2 methylpyrimidine synthetase, encoded by k141_120_7.
- Dethiobiotin + 2 Sulfur → Biotin + Hydrogen sulfide in the cytosol. Biotin synthase (EC 2.8.1.6), encoded by k141_2_40.

Amino acid metabolism: Cysteine and Methionine metabolism
- O Acetyl L homoserine + Hydrogen sulfide → Acetate + L-Homocysteine + H+ in the cytosol. O-aceytlhomoserine thiol lyase, encoded by k141_2_106.

Purine metabolism (De novo)
- 5-amino-1-(5-phospho-D-ribosyl)imidazole + ATP + CO2 + H2O → 5-amino-1-(5-phospho-D-ribosyl)imidazole-4-carboxylate + ADP + 2 H+ + Phosphate in the cytosol. Phosphoribosylaminoimidazole carboxylase  ATP dependent, encoded by k141_54_30.
- ATP + Glycine + 5-Phospho-beta-D-ribosylamine ⇌ ADP + N1-(5-Phospho-D-ribosyl)glycinamide + H+ + Phosphate in the cytosol. Phosphoribosylamine---glycine ligase (EC 6.3.4.13), encoded by k141_67_24.

IMP Biosynthesis
- 5-amino-1-(5-phospho-D-ribosyl)imidazole + CO2 ⇌ 5-amino-1-(5-phospho-D-ribosyl)imidazole-4-carboxylate + H+ in the cytosol. Phosphoribosylaminoimidazole carboxylase (EC 4.1.1.21), encoded by k141_54_30 or (k141_2_46 and k141_54_30).

Glycerolipid metabolism
- D-Glyceraldehyde + H+ + NADPH ⇌ Glycerol + NADP+ in the cytosol. Alcohol dehydrogenase  glycerol  NADP (EC 1.1.1.2, 1.1.1.21, 1.1.1.372, 1.1.1.72), encoded by k141_15_88 or k141_63_25.
- D-Glyceraldehyde + H2O + NAD+ → (R)-Glycerate + 2 H+ + NADH in the cytosol. D-Glyceraldehyde dehydrogenase (EC 1.2.1.3), encoded by k141_129_38.

1 2 Propanediol Catabolism
- H+ + NADH + Propanal ⇌ NAD+ + 1-Propanol in the cytosol. Alcohol dehydrogenase Propanal (EC 1.1.1.1, 1.1.1.2, 1.1.1.202, 1.1.1.21, 1.1.1.51), encoded by k141_63_25 or k141_75_4.

Tryptophan metabolism
- H2O + Indole 3 acetaldehyde + NAD+ → 2 H+ + Indole 3 acetate + NADH in the cytosol. Aldehyde dehydrogenase (indole-3-acetaldehyde, NAD) (EC 1.2.1.3), encoded by k141_129_38 or k141_4_30.
- 2-Oxoglutarate + L-Tryptophan ⇌ L-Glutamate + Indolepyruvate in the cytosol. Tryptophan transaminase (EC 2.6.1.27), encoded by k141_52_25 or k141_58_14.

Lysine degradation
- H2O + (S)-Methylmalonate semialdehyde + NAD+ ⇌ 2 H+ + Methylmalonate + NADH in the cytosol. ALDH_1, no gene assigned.

beta-Alanine metabolism
- L-Carnosine + H2O → Beta-Alanine + L-Histidine in the cytosol. Nalpha-(beta-alanyl)-L-histidine hydrolase IR, encoded by k141_34_90.
- Beta-Alanine + Pyruvate ⇌ L-Alanine + Malonate semialdehyde in the cytosol. B alanine pyruvate aminotransferase (EC 2.6.1.18), encoded by k141_2_39.

Alanine, aspartate and glutamate metabolism
- L-Aspartate + H+ → L-Alanine + CO2 in the cytosol. Aspartate 4-decarboxylase (EC 4.1.1.12), encoded by k141_105_83.

arsenate detoxification II
- Arsenate + Reduced thioredoxin + 2 H+ → Arsenite + H2O + Oxidized thioredoxin in the cytosol. Arsenate reductase (thioredoxin) (EC 1.20.4.1, 1.20.4.4), encoded by k141_21_26.

Cell Envelope Biosynthesis, Cellulose Metabolism
- Cellobiose + H2O → 2 D-Glucose in the periplasm. Beta glucosidase  periplasmic, encoded by k141_87_15.

Other function
- Choline + FAD → Betaine aldehyde + FADH2 in the cytosol. Choline dehydrogenase  FAD dependent (EC 1.1.99.1), encoded by k141_63_25.

Alternate Carbon and Nitrogen source, D Amino acids Metabolism
- FAD + H2O + D-Methionine → 2-keto-4-methylthiobutyrate + FADH2 + Ammonium in the cytosol. D Amino acid dehydrogenase  D met, no gene assigned.

Alternate Carbon and Nitrogen source, Ectoine Metabolism
- L-2,4-Diaminobutanoate + 2-Oxoglutarate + H+ ⇌ L-Aspartate 4-semialdehyde + L-Glutamate in the cytosol. DABA aminotransferase, no gene assigned.

Pyrimidine Biosynthesis
- NADH + Orotate + H+ → (S)-Dihydroorotate + NAD+ in the cytosol. Dihydoorotic acid dehydrogenase (EC 1.3.1.14), encoded by k141_61_4.

Phenylacetyl-CoA pathway
- 1,2-Dihydroxy-1,2-dihydrophenylacetyl-CoA + CoA + 2 H2O → (3S)-3-Hydroxyadipyl-CoA + Acetyl-CoA + Hydrogen + H+ in the cytosol. 1,2-Dihydroxy-1,2-dihydrophenylacetyl-CoA Hydratase/Isomerase/Ketothiolase complex, no gene assigned.
- (3S)-3-Hydroxyadipyl-CoA → Hydrogen + 3-Oxoadipyl-CoA in the cytosol. 3-hydroxyadipyl-CoA dehydrogenase, encoded by k141_34_36.

Methionine Salvage
- 2,3-diketo-5-methylthio-1-phosphopentane + H2O → 1,2-Dihydroxy-5-(methylthio)pent-1-en-3-one + Phosphate in the cytosol. Enolase-phosphatase E1 (EC 3.1.3.77), no gene assigned.

Energy Metabolism
- FADH2 + Menaquinone 8 → FAD + Menaquinol 8 in the cytosol. Menaquinone:FAD oxidoreductase, encoded by k141_127_32 or (k141_127_31 and k141_127_32).

Methane metabolism
- Formate + NAD+ → CO2 + NADH in the cytosol. Formate dehydrogenase (EC 1.2.1.2), encoded by k141_129_38 or k141_42_11.

Phosphate and sulfur
- Flavin mononucleotide reduced C17H21N4O9P + Hexanesulfonate + O2 → FMN C17H19N4O9P + H2O + H+ + Hexanal + Sulfite in the cytosol. FMN dependent monooxygenase  hexanesulfonate, no gene assigned.
- Flavin mononucleotide reduced C17H21N4O9P + O2 + Taurine → Aminoacetaldehyde C2H5NO + FMN C17H19N4O9P + H2O + H+ + Sulfite in the cytosol. FMN dependent monooxygenase  taurine, no gene assigned.

Oxidoreduction of electron transfer metabolites
- Oxidized ferredoxin + Hydrogen → Reduced ferredoxin + 2 H+ in the cytosol. FNRR3, encoded by k141_53_5.
- 4.5 H+ [cytosol] + NADH [cytosol] + Ubiquinone-8 [cytosol] → 3.5 H+ [extracellular space] + NAD+ [cytosol] + Ubiquinol-8 [cytosol]. NADH dehydrogenase (ubiquinone-8 & 3.5 protons) (EC 1.6.5.3), encoded by k141_38_61.

Cholesterol metabolism
- Farnesyl diphosphate + Isopentenyl diphosphate → Geranylgeranyl diphosphate + Diphosphate in the cytosol. Farnesyltranstransferase (EC 2.5.1.29), encoded by k141_151_107 or k141_15_79 or k141_84_67.
- Acetoacetyl-CoA + Acetyl-CoA + H2O → CoA + H+ + Hydroxymethylglutaryl CoA in the cytosol. Hydroxymethylglutaryl CoA synthase (EC 2.3.3.10), no gene assigned.

Vitamin B12 and protoheme metabolism
- Adenosyl cobinamide + GTP ⇌ Adenosyl cobinamide phosphate + GDP + H+ in the cytosol. GDOCBIK, encoded by k141_55_10.

Putative Transporters
- D-Glucarate [extracellular space] + H+ [extracellular space] → D-Glucarate [cytosol] + H+ [cytosol]. D-glucarate transport via proton symport, reversible, encoded by k141_129_33.
- 4-Aminobutanoate [cytosol] + L-Glutamate [extracellular space] ⇌ 4-Aminobutanoate [extracellular space] + L-Glutamate [cytosol]. 4-aminobutyrate/glutamate antiport, encoded by k141_52_60.

Glucan Metabolism
- Beta-1,3/1,4-glucan (Barley, n=4, Glc beta1->3,4 Glc) + 3 H2O → 4 D-Glucose in the cytosol. Glucan hydrolysis by beta-1,4- and beta-1,3 glucosidase, encoded by k141_17_41 or k141_87_15.
- Beta-1,3/1,4-glucan (Barley, n=6, Glc beta1->3,4 Glc) + 5 H2O → 6 D-Glucose in the cytosol. Glucan hydrolysis by beta-1,4- and beta-1,3 glucosidase, encoded by k141_17_41 or k141_87_15.

Photorespiration/Glyoxylate Degredation
- Glyoxylate + H+ + NADH + Ammonium → Glycine + H2O + NAD+ in the cytosol. Gylcine dehydrogenase (deamidating), encoded by k141_142_31.

Calvin cycle/Pentose phosphate pathway
- (R)-S-Lactoylglutathione ⇌ Reduced glutathione + Methylglyoxal in the cytosol. Glyoxalase I; Ni-dependent (EC 4.4.1.5), no gene assigned.

Glutathione metabolism
- 2 Reduced glutathione + Hydrogen peroxide → Oxidized glutathione + 2 H2O in the extracellular space. Glutathione peroxidase (EC 1.11.1.9), encoded by k141_61_78.
- 2 Reduced glutathione + Hydrogen peroxide → Oxidized glutathione + 2 H2O in the cytosol. Glutathione peridoxase (EC 1.11.1.9), encoded by k141_51_9 or k141_61_78.

Nitrite metabolism
- 2 H+ + Hydroxylamine + NADH ⇌ H2O + NAD+ + Ammonium in the cytosol. Hydroxylamine reductase (EC 1.7.1.10, 1.7.99.1), encoded by k141_25_14.
- Nitrate + Reduced thioredoxin → H2O + Nitrite + Oxidized thioredoxin in the cytosol. NTRARz, encoded by k141_51_9.

Teichoic acid biosynthesis
- All trans Hexaprenyl diphosphate + Isopentenyl diphosphate → All-trans-Heptaprenyl diphosphate + Diphosphate in the cytosol. Trans-hexaprenyltranstransferase (EC 2.5.1.-), encoded by k141_151_107.

Tyrosine metabolism
- 2-Hydroxyhepta-2-4-dienedioate ⇌ 2-Oxohept-3-ene-1,7-dioate in the cytosol. 2-hydroxyhepta-2,4-diene-1,7-dioate isomerase, encoded by k141_109_55.
- 2-Oxohept-3-ene-1,7-dioate + H2O → 2,4-Dihydroxyhept-2-enedioate in the cytosol. 2-oxo-hept-3-ene-1,7-dioate hydratase (EC 4.2.1.-), no gene assigned.

Sulfite metabolism
- Mercaptopyruvate + Sulfite → Pyruvate + Thiosulfate in the cytosol. 3-Mercaptopyruvate:Cyanide Sulfurtransferase, no gene assigned.

Citrate cycle (TCA cycle)
- Isocitrate + NAD+ ⇌ 2-Oxoglutarate + CO2 + NADH in the cytosol. Isocitrate dehydrogenase (NAD) (EC 1.1.1.286, 1.1.1.41), encoded by k141_84_46.

Amino acid metabolism: Valine, Leucine and Isoleucine biosynthesis
- (S)-2-Aceto-2-hydroxybutanoate → (R)-3-Hydroxy-3-methyl-2-oxopentanoate in the cytosol. Ketol-acid reductoisomerase, encoded by k141_123_52.
- (R)-3-Hydroxy-3-methyl-2-oxopentanoate + H+ + NADPH → (R)-2,3-Dihydroxy-3-methylpentanoate + NADP+ in the cytosol. Ketol-acid reductoisomerase, (R)-2,3-Dihydroxy-3-methylpentanoate forming, encoded by k141_123_52.

Fatty acid elongation
- Acetyl-CoA + 20 H+ + 7 Malonyl CoA + 14 NADPH → 7 CO2 + 8 CoA + 6 H2O + Hexadecanoate (n-C16:0) + 14 NADP+ in the cytosol. B-ketoacyl synthetase (palmitate, n-C16:0) (EC 2.3.1.41, 2.3.1.85), encoded by (k141_133_23 and k141_38_3) or (k141_133_23 and k141_52_152 and k141_77_34) or (k141_133_23 and k141_38_3 and k141_52_152 and k141_77_34 and k141_91_8).

Channel-type facilitator
- H+ [extracellular space] + Potassium [cytosol] → H+ [cytosol] + Potassium [extracellular space]. Potassium transport out via proton antiport, encoded by k141_129_69.
- Zinc [extracellular space] → Zinc [cytosol]. Cation Diffusion Facilitator (Cdf) Tcdb:2.A.4.2.3, encoded by k141_2_115 or k141_42_3 or k141_51_10 or k141_67_16.

Laminarine Metabolism
- H2O + Laminaribiose → 2 D-Glucose in the cytosol. Laminaribiase, encoded by k141_87_15.

Membrane Metabolism
- ATP + (R)-3-Hydroxybutanoate + 2 L-Lysine + 2 NADP+ + 3.5 O2 + Octanoyl-CoA (n-C8:0CoA) + Salicylate + L-Serine → ADP + Carboxymycobactin T (R=8 carbon, final carbon is carboxyl group) + CO2 + CoA + 5 H2O + 2 H+ + 2 NADPH + Phosphate in the cytosol. MCBTS3, encoded by k141_52_152.

Photosynthesis
- H+ + NADPH + 0.5 O2 → H2O + NADP+ in the cytosol. Mehler reaction (EC 1.6.3.2), encoded by k141_84_7.

Cofactor and Prosthetic Group Biosynthesis, Terpenoid backbone biosynthesis
- 2-C-methyl-D-erythritol 4-phosphate + CTP + H+ → 4-(cytidine 5'-diphospho)-2-C-methyl-D-erythritol + Diphosphate in the cytosol. 2-C-methyl-D-erythritol 4-phosphate cytidylyltransferase, encoded by k141_23_29.

Cell Wall/Membrane/Envelope Metabolism
- H2O + 1D-myo-Inositol 1-phosphate → Myo-Inositol + Phosphate in the cytosol. Myo-inositol 1-phosphatase, encoded by k141_61_21.
- Phosphoenolpyruvate + UDP-N-acetyl-D-glucosamine → Phosphate + UDP-N-acetyl-3-O-(1-carboxyvinyl)-D-glucosamine in the cytosol. UDP-N-acetylglucosamine 1-carboxyvinyltransferase, encoded by k141_109_44.

Inositol Metabolism
- CoA + Malonate semialdehyde + NAD+ → Acetyl-CoA + CO2 + NADH in the cytosol. Methylmalonate-semialdehyde dehydrogenase (malonic semialdehyde) (EC 1.2.1.18, 1.2.1.27), encoded by k141_4_30.

Mannitol Metabolism
- D-Mannitol + NAD+ → D-Fructose + H+ + NADH in the cytosol. Mannitol dehydrogenase (fructose) (EC 1.1.1.11, 1.1.1.67), no gene assigned.
- D-Mannitol + NAD+ ⇌ H+ + D-Mannose + NADH in the cytosol. Mannitol dehydrogenase (EC 1.1.1.255), no gene assigned.

Cofactor biosynthesis: Folate biosynthesis
- 2 H+ + 5,10-Methylenetetrahydrofolate + NADPH → 5-Methyltetrahydrofolate + NADP+ in the cytosol. 5, 10 methylenetetrahydrofolate reductase NADPH (EC 1.5.1.20), encoded by k141_111_10 or k141_123_82.

Respiratory chain
- 3 H+ [cytosol] + Menaquinone 6 [cytosol] + NADPH [cytosol] → 2 H+ [extracellular space] + Menaquinol 6 [cytosol] + NADP+ [cytosol]. NDH 1, encoded by k141_129_62 and k141_129_63 and k141_129_64 and k141_129_65 and k141_129_69 and k141_129_71.

Other
- H+ + Ammonia ⇌ Ammonium in the cytosol. Ammomnium proton dissociation, spontaneous (no gene).

Biomass and maintenance functions
- ATP + H2O → ADP + H+ + Phosphate in the cytosol. Nucleoside-triphosphatase (ATP) (EC 3.6.1.15, 3.6.1.3, 3.6.1.5, 3.6.1.8, 3.6.3.1, 3.6.3.10, 3.6.3.11, 3.6.3.12, 3.6.3.14, 3.6.3.15, 3.6.3.16, 3.6.3.17, 3.6.3.18, 3.6.3.19, 3.6.3.2, 3.6.3.20, 3.6.3.21, 3.6.3.22, 3.6.3.23, 3.6.3.24, 3.6.3.25, 3.6.3.26, 3.6.3.27, 3.6.3.28, 3.6.3.29, 3.6.3.3, 3.6.3.30, 3.6.3.31, 3.6.3.32, 3.6.3.33, 3.6.3.34, 3.6.3.35, 3.6.3.36, 3.6.3.37, 3.6.3.38, 3.6.3.39, 3.6.3.4, 3.6.3.40, 3.6.3.41, 3.6.3.42, 3.6.3.43, 3.6.3.44, 3.6.3.46, 3.6.3.47, 3.6.3.48, 3.6.3.49, 3.6.3.5, 3.6.3.50, 3.6.3.51, 3.6.3.52, 3.6.3.53, 3.6.3.54, 3.6.3.6, 3.6.3.7, 3.6.3.8, 3.6.3.9, 3.6.4.1, 3.6.4.10, 3.6.4.11, 3.6.4.12, 3.6.4.13, 3.6.4.2, 3.6.4.3, 3.6.4.4, 3.6.4.5, 3.6.4.6, 3.6.4.7, 3.6.4.8, 3.6.4.9), encoded by k141_34_77 or k141_74_61.
- ATP + H2O → ADP + H+ + Phosphate in the cytosol. ATP maintenance requirement (EC 3.6.1.15, 3.6.1.3, 3.6.1.5), no gene assigned.

Porphyrin and chlorophyll metabolism
- Dihydrosirohydrochlorin + NADP+ → H+ + NADPH + Sirohydrochlorin in the cytosol. PC2DHG, encoded by k141_124_9.

Vitamin B6 metabolism
- Pyridoxamine + Pyruvate ⇌ L-Alanine + Pyridoxal in the cytosol. Pyridoxamine-pyruvic transaminase, no gene assigned.
- H+ + NADPH + Pyridoxal → NADP+ + Pyridoxine in the cytosol. Pyridoxine:NADP+ 4-oxidoreductase (EC 1.1.1.65), encoded by k141_10_17.

Phenylalanine metabolism
- H2O + O2 + Phenethylamine → Hydrogen peroxide + Ammonium + Phenylacetaldehyde in the cytosol. Phenethylamine oxidase (EC 1.4.3.21, 1.4.3.22, 1.4.3.4, 1.4.3.6), no gene assigned.
- Hydrogen + O2 + Phenylacetyl-CoA → 1,2-Dihydroxy-1,2-dihydrophenylacetyl-CoA in the cytosol. Phenylacetyl-CoA oxygenase/reductase, no gene assigned.

Aromatic Compounds Degradation, Phenylacetyl CoA Catabolom
- Phenylethyl alcohol + Pyrroloquinoline-quinone + H+ → Phenylacetaldehyde + Reduced pyrroloquinoline-quinone in the periplasm. PhenylethylalcoholPQQ oxidoreductase, encoded by k141_38_57.

Glyoxylate Biosynthesis
- L 1 Pyrroline 3 hydroxy 5 carboxylate + H2O + H+ ⇌ L 4 Hydroxyglutamate semialdehyde in the cytosol. PHCHGS, no gene assigned.

Inorganic polyphosphates metabolism
- 47 GDP + Polyphosphate 50 → 47 GTP + Inorganic triphosphate in the cytosol. Polyphosphate utilization  GDP dependent, encoded by k141_127_6.
- 47 ATP + Inorganic triphosphate ⇌ 47 ADP + Polyphosphate 50 in the cytosol. Polyphosphate kinase  PolyP synthesis, encoded by k141_127_6.

CoA Biosynthesis
- D-4'-Phosphopantothenate + ATP + L-Cysteine → N-((R)-4-Phosphopantothenoyl)-L-cysteine + AMP + H+ + Diphosphate in the cytosol. 4'-Phosphopantothenate:L-cysteine ligase (EC 6.3.2.5), encoded by k141_19_7.

Translation
- Alpha-D-Ribose 5-phosphate + Uracil → H2O + Pseudouridine 5 phosphate in the cytosol. Pseudouridylate synthase, encoded by k141_17_82.

ROS Detoxification
- 2 H+ + 2 Superoxide anion → Hydrogen peroxide + O2 in the cytosol. Superoxide dismutase (EC 1.15.1.1), encoded by k141_120_3.

Glycogen and sucrose metabolism
- D-Fructose 6-phosphate + UDPglucose → H+ + Sucrose 6-phosphate + UDP in the cytosol. Sucrose phosphate synthase (EC 2.4.1.14), encoded by k141_52_144.

FUM transport
- Fumarate [extracellular space] + Succinate [cytosol] ⇌ Fumarate [cytosol] + Succinate [extracellular space]. Succinate:fumarate antiporter, encoded by k141_2_28.

Thiamin Biosynthesis
- L-Cysteine + 1-deoxy-D-xylulose + L-Tyrosine → 4-Hydroxy-benzyl alcohol + 4-Methyl-5-(2-hydroxyethyl)-thiazole + CO2 + H2O + 2 H+ + Ammonium + Pyruvate in the cytosol. THZSN, encoded by k141_120_11.

Aminosugar metabolism
- H2O + UDP-N-acetyl-D-glucosamine ⇌ N-Acetyl-D-mannosamine + H+ + UDP in the cytosol. UDP-N-acetyl-D-glucosamine 2-epimerase (Hydrolysis) (EC 3.2.1.183, 5.1.3.14, 5.1.3.7), encoded by k141_34_51 or k141_56_92 or k141_61_44.
- UDP-N-acetyl-D-glucosamine ⇌ UDP-N-acetyl-D-galactosamine in the cytosol. UDP-N-acetylglucosamine 4-epimerase (EC 5.1.3.2, 5.1.3.7), encoded by k141_34_51 or k141_52_42.